Biosynthesis of cofactors - Anastrepha ludens (Mexican fruit fly)
KEGG pathway alud01240
Organism: Anastrepha ludens (Mexican fruit fly) (Eukaryotes > Animals > Insects > Diptera)
Derived from the reference map by orthology, which does not show that the pathway is active here.
Class: Pathway map

Heme biosynthesis, animals and fungi, glycine => heme (module M00868, complete in this genome)
1. Glycine => 5-Aminolevulinate. Succinyl-CoA + Glycine <=> 5-Aminolevulinate + CoA + CO2 (R00830, EC 2.3.1.37). Catalysed by 5-aminolevulinate synthase: Alas (128867366).
2. 5-Aminolevulinate => Porphobilinogen. 2 5-Aminolevulinate <=> Porphobilinogen + 2 H2O (R00036, EC 4.2.1.24). Catalysed by porphobilinogen synthase: 128860520.
3. Porphobilinogen => Hydroxymethylbilane. 4 Porphobilinogen + H2O <=> Hydroxymethylbilane + 4 Ammonia (R00084, EC 2.5.1.61). Catalysed by hydroxymethylbilane synthase: l(3)02640 (128860447).
4. Hydroxymethylbilane => Uroporphyrinogen III. Hydroxymethylbilane <=> Uroporphyrinogen III + H2O (R03165, EC 4.2.1.75). Catalysed by uroporphyrinogen-III synthase: Uros1 (128856959).
5. Uroporphyrinogen III => Coproporphyrinogen III. Uroporphyrinogen III <=> Coproporphyrinogen III + 4 CO2 (R03197, EC 4.1.1.37). Catalysed by uroporphyrinogen decarboxylase: Urod (128868840).
6. Coproporphyrinogen III => Protoporphyrinogen IX. Coproporphyrinogen III + Oxygen <=> Protoporphyrinogen IX + 2 CO2 + 2 H2O (R03220, EC 1.3.3.3). Catalysed by coproporphyrinogen III oxidase: Coprox (128865033).
7. Protoporphyrinogen IX => Protoporphyrin. Protoporphyrinogen IX + 3 Oxygen <=> Protoporphyrin + 3 Hydrogen peroxide (R03222, EC 1.3.3.4). Catalysed by protoporphyrinogen/coproporphyrinogen III oxidase: Ppox (128859545).
8. Protoporphyrin => Heme. Protoporphyrin + Fe2+ <=> Heme + 2 H+ (R00310, EC 4.98.1.1). Catalysed by protoporphyrin/coproporphyrin ferrochelatase: FeCH (128856036), 128856037.

Ubiquinone biosynthesis, eukaryotes, 4-hydroxybenzoate + polyprenyl-PP => ubiquinone (module M00128, complete in this genome)
1. 4-Hydroxybenzoate + all-trans-Polyprenyl diphosphate => 4-Hydroxy-3-polyprenylbenzoate. all-trans-Polyprenyl diphosphate + 4-Hydroxybenzoate <=> 4-Hydroxy-3-polyprenylbenzoate + Diphosphate (R05000, EC 2.5.1.39). Catalysed by 4-hydroxybenzoate polyprenyltransferase: Coq2 (128855548).
2. 4-Hydroxy-3-polyprenylbenzoate => 3,4-Dihydroxy-5-polyprenylbenzoate. 4-Hydroxy-3-polyprenylbenzoate + 2 Reduced [2Fe-2S] ferredoxin + Oxygen + 2 H+ <=> 3,4-Dihydroxy-5-polyprenylbenzoate + 2 Oxidized [2Fe-2S] ferredoxin + H2O (R08770, EC 1.14.15.45). Catalysed by 4-hydroxy-3-polyprenylbenzoate 5-hydroxylase / 2-methoxy-6-polyprenylphenol 4-hydroxylase: Coq6 (128863017).
3. 3,4-Dihydroxy-5-polyprenylbenzoate => 3-Methoxy-4-hydroxy-5-polyprenylbenzoate. 3,4-Dihydroxy-5-polyprenylbenzoate + S-Adenosyl-L-methionine <=> 3-Methoxy-4-hydroxy-5-polyprenylbenzoate + S-Adenosyl-L-homocysteine (R08771, EC 2.1.1.114). Catalysed by polyprenyldihydroxybenzoate methyltransferase / 3-demethylubiquinol 3-O-methyltransferase: Coq3 (128862976).
4. 3-Methoxy-4-hydroxy-5-polyprenylbenzoate => 2-Polyprenyl-6-methoxyphenol. 3-Methoxy-4-hydroxy-5-polyprenylbenzoate <=> 2-Polyprenyl-6-methoxyphenol + CO2 (R08772, EC 4.1.1.130). Catalysed by 4-hydroxy-3-methoxy-5-polyprenylbenzoate decarboxylase: Coq4 (128862186).
5. 2-Polyprenyl-6-methoxyphenol => 2-Methoxy-6-all-trans-polyprenyl-1,4-benzoquinol. 2-Polyprenyl-6-methoxyphenol + 2 Reduced [2Fe-2S] ferredoxin + Oxygen + 2 H+ <=> 2-Methoxy-6-all-trans-polyprenyl-1,4-benzoquinol + 2 Oxidized [2Fe-2S] ferredoxin + H2O (R13426, EC 1.14.15.46). Catalysed by 4-hydroxy-3-polyprenylbenzoate 5-hydroxylase / 2-methoxy-6-polyprenylphenol 4-hydroxylase: Coq6.
6. 2-Methoxy-6-all-trans-polyprenyl-1,4-benzoquinol => 5-Methoxy-2-methyl-3-(all-trans-polyprenyl)benzene-1,4-diol. S-Adenosyl-L-methionine + 2-Methoxy-6-all-trans-polyprenyl-1,4-benzoquinol <=> S-Adenosyl-L-homocysteine + 5-Methoxy-2-methyl-3-(all-trans-polyprenyl)benzene-1,4-diol (R09737, EC 2.1.1.201). Catalysed by 2-methoxy-6-polyprenyl-1,4-benzoquinol methylase: Coq5 (128856760).
7. 5-Methoxy-2-methyl-3-(all-trans-polyprenyl)benzene-1,4-diol => 2-Polyprenyl-3-methyl-6-methoxy-1,4-benzoquinone. Reaction R13456. No gene is listed for this step.
8. 2-Polyprenyl-3-methyl-6-methoxy-1,4-benzoquinone => 2-Polyprenyl-3-methyl-5-hydroxy-6-methoxy-1,4-benzoquinone. 2-Polyprenyl-3-methyl-6-methoxy-1,4-benzoquinone + NADH + Oxygen <=> 2-Polyprenyl-3-methyl-5-hydroxy-6-methoxy-1,4-benzoquinone + NAD+ + H2O (R13408, EC 1.14.13.253). Catalysed by 3-demethoxyubiquinone 3-hydroxylase (NADH): Coq7 (128857997).
9. 2-Polyprenyl-3-methyl-5-hydroxy-6-methoxy-1,4-benzoquinone => Ubiquinone. 2-Polyprenyl-3-methyl-5-hydroxy-6-methoxy-1,4-benzoquinone + S-Adenosyl-L-methionine <=> Ubiquinone + S-Adenosyl-L-homocysteine (R08781, EC 2.1.1.64). Catalysed by polyprenyldihydroxybenzoate methyltransferase / 3-demethylubiquinol 3-O-methyltransferase: Coq3.

Adenine ribonucleotide biosynthesis, IMP => ADP,ATP (module M00049, complete in this genome)
1. IMP => N6-(1,2-Dicarboxyethyl)-AMP. GTP + IMP + L-Aspartate <=> GDP + Orthophosphate + N6-(1,2-Dicarboxyethyl)-AMP (R01135, EC 6.3.4.4). Catalysed by adenylosuccinate synthase: Adss (128854858).
2. N6-(1,2-Dicarboxyethyl)-AMP => AMP. N6-(1,2-Dicarboxyethyl)-AMP <=> Fumarate + AMP (R01083, EC 4.3.2.2). Catalysed by adenylosuccinate lyase: Adsl (128871916).
3. AMP => ADP. ATP + AMP <=> 2 ADP (R00127, EC 2.7.4.3). Catalysed by adenylate kinase: Ak1 (128860300), Ak2 (128866312); adenylate kinase: Ak6 (128866825). Alternatively: Nucleoside triphosphate + AMP <=> NDP + ADP (R00333, EC 2.7.4.10). Catalysed by nucleoside-triphosphate--adenylate kinase: Ak3 (128870438).
4. ADP => ATP. ATP + NDP <=> ADP + Nucleoside triphosphate (R00331, EC 2.7.4.6). Catalysed by nucleoside-diphosphate kinase: nmdyn-D6 (128856520), 128858991, awd (128865852), nmdyn-D7 (128871645).

Pyrimidine ribonucleotide biosynthesis, UMP => UDP/UTP,CDP/CTP (module M00052, complete in this genome)
1. UMP <=> UDP. ATP + UMP <=> ADP + UDP (R00158, EC 2.7.4.14). Catalysed by UMP-CMP kinase: Dak1 (128869389).
2. UDP <=> UTP. ATP + UDP <=> ADP + UTP (R00156, EC 2.7.4.6). Catalysed by nucleoside-diphosphate kinase: nmdyn-D6, 128858991, awd, nmdyn-D7.
3. UTP => CTP. ATP + UTP + Ammonia <=> ADP + Orthophosphate + CTP (R00571, EC 6.3.4.2). Catalysed by CTP synthase: Ctps (128861044). Alternatively: ATP + UTP + L-Glutamine + H2O <=> ADP + Orthophosphate + CTP + L-Glutamate (R00573, EC 6.3.4.2). Catalysed by CTP synthase: Ctps.
4. CTP <=> CDP. ATP + CDP <=> ADP + CTP (R00570, EC 2.7.4.6). Catalysed by nucleoside-diphosphate kinase: nmdyn-D6, 128858991, awd, nmdyn-D7.

C1-unit interconversion, eukaryotes (module M00141, complete in this genome)
1. Tetrahydrofolate => 5,10-Methylenetetrahydrofolate. 5,10-Methylenetetrahydrofolate + Glycine + H2O <=> Tetrahydrofolate + L-Serine (R00945, EC 2.1.2.1). Catalysed by glycine hydroxymethyltransferase: Shmt (128857314).
2. 5,10-Methylenetetrahydrofolate <=> 5,10-Methenyltetrahydrofolate. 5,10-Methylenetetrahydrofolate + NADP+ <=> 5,10-Methenyltetrahydrofolate + NADPH (R01220, EC 1.5.1.5). Catalysed by methylenetetrahydrofolate dehydrogenase (NADP+) / methenyltetrahydrofolate cyclohydrolase / formyltetrahydrofolate synthetase: pug (128867261). Alternatively: 5,10-Methylenetetrahydrofolate + NAD+ <=> 5,10-Methenyltetrahydrofolate + NADH (R01218, EC 1.5.1.15). Catalysed by methylenetetrahydrofolate dehydrogenase(NAD+) / 5,10-methenyltetrahydrofolate cyclohydrolase: Nmdmc (128868756).
3. 5,10-Methenyltetrahydrofolate <=> 10-Formyltetrahydrofolate. 5,10-Methenyltetrahydrofolate + H2O <=> 10-Formyltetrahydrofolate + H+ (R01655, EC 3.5.4.9). Catalysed by methylenetetrahydrofolate dehydrogenase (NADP+) / methenyltetrahydrofolate cyclohydrolase / formyltetrahydrofolate synthetase: pug; methylenetetrahydrofolate dehydrogenase(NAD+) / 5,10-methenyltetrahydrofolate cyclohydrolase: Nmdmc.
4. 10-Formyltetrahydrofolate => Tetrahydrofolate. Tetrahydrofolate + Formate + ATP <=> ADP + Orthophosphate + 10-Formyltetrahydrofolate (R00943, EC 6.3.4.3). Catalysed by methylenetetrahydrofolate dehydrogenase (NADP+) / methenyltetrahydrofolate cyclohydrolase / formyltetrahydrofolate synthetase: pug.

Coenzyme A biosynthesis, pantothenate => CoA (module M00120, complete in this genome)
1. Pantothenate => D-4'-Phosphopantothenate. ATP + Pantothenate <=> ADP + D-4'-Phosphopantothenate (R03018, EC 2.7.1.33). Catalysed by type II pantothenate kinase: fbl (128860324), 128862725.
2. D-4'-Phosphopantothenate => (R)-4'-Phosphopantothenoyl-L-cysteine. ATP + D-4'-Phosphopantothenate + L-Cysteine <=> AMP + Diphosphate + (R)-4'-Phosphopantothenoyl-L-cysteine (R04230, EC 6.3.2.51). Catalysed by phosphopantothenate---cysteine ligase (ATP): Ppcs (128855137).
3. (R)-4'-Phosphopantothenoyl-L-cysteine => Pantetheine 4'-phosphate. (R)-4'-Phosphopantothenoyl-L-cysteine <=> Pantetheine 4'-phosphate + CO2 (R03269, EC 4.1.1.36). Catalysed by phosphopantothenoylcysteine decarboxylase: Ppcdc (128867003).
4. Pantetheine 4'-phosphate => Dephospho-CoA. ATP + Pantetheine 4'-phosphate <=> Diphosphate + Dephospho-CoA (R03035, EC 2.7.7.3). Catalysed by phosphopantetheine adenylyltransferase / dephospho-CoA kinase: Ppat-Dpck (128860844).
5. Dephospho-CoA => CoA. ATP + Dephospho-CoA <=> ADP + CoA (R00130, EC 2.7.1.24). Catalysed by phosphopantetheine adenylyltransferase / dephospho-CoA kinase: Ppat-Dpck.

Molybdenum cofactor biosynthesis, GTP => molybdenum cofactor (module M00880, complete in this genome)
1. GTP => (8S)-3',8-Cyclo-7,8-dihydroguanosine 5'-triphosphate. GTP + S-Adenosyl-L-methionine + Reduced acceptor <=> (8S)-3',8-Cyclo-7,8-dihydroguanosine 5'-triphosphate + 5'-Deoxyadenosine + L-Methionine + Acceptor (R09394, EC 4.1.99.22). Catalysed by GTP 3',8-cyclase / cyclic pyranopterin monophosphate synthase: Mocs1 (128861665).
2. (8S)-3',8-Cyclo-7,8-dihydroguanosine 5'-triphosphate => Precursor Z. (8S)-3',8-Cyclo-7,8-dihydroguanosine 5'-triphosphate + H2O <=> Precursor Z + Diphosphate (R11372, EC 4.6.1.17). Catalysed by GTP 3',8-cyclase / cyclic pyranopterin monophosphate synthase: Mocs1.
3. Precursor Z => Molybdopterin. Precursor Z + 2 Thiocarboxy-[sulfur-carrier protein] <=> Molybdopterin + 2 Sulfur-carrier protein (R09395, EC 2.8.1.12). Catalysed by molybdopterin synthase catalytic subunit: Mocs2B (128871860).
4. Molybdopterin => Adenylated molybdopterin. ATP + Molybdopterin <=> Diphosphate + Adenylated molybdopterin (R09726, EC 2.7.7.75). Catalysed by gephyrin: cin (128859167).
5. Adenylated molybdopterin => Molybdoenzyme molybdenum cofactor. Adenylated molybdopterin + Molybdate <=> Molybdoenzyme molybdenum cofactor + AMP + H2O (R09735, EC 2.10.1.1). Catalysed by gephyrin: cin.

Lipoic acid biosynthesis, animals and bacteria, octanoyl-ACP => dihydrolipoyl-H => dihydrolipoyl-E2 (module M00883, complete in this genome)
1. Octanoyl-[acp] => [Glycine cleavage system H]-N6-octanoyl-L-lysine. Octanoyl-[acp] + Glycine cleavage system H <=> [Glycine cleavage system H]-N6-octanoyl-L-lysine + Acyl-carrier protein (R12428, EC 2.3.1.181). Catalysed by lipoyl(octanoyl) transferase 2: Lipt2 (128856042).
2. [Glycine cleavage system H]-N6-octanoyl-L-lysine => Dihydrolipoylprotein. [Glycine cleavage system H]-N6-octanoyl-L-lysine + [Fe-S] cluster scaffold protein carrying a [4Fe-4S]2+ cluster + 2 S-Adenosyl-L-methionine + 2 Reduced [2Fe-2S] ferredoxin + 8 H+ <=> Dihydrolipoylprotein + [Fe-S] cluster scaffold protein + 2 Hydrogen sulfide + 4 Fe2+ + 2 L-Methionine + 2 5'-Deoxyadenosine + 2 Oxidized [2Fe-2S] ferredoxin (R12424, EC 2.8.1.8). Catalysed by lipoyl synthase: Las (128860630).
3. Dihydrolipoylprotein => Enzyme N6-(dihydrolipoyl)lysine. Dihydrolipoylprotein + Lipoyl-carrier protein E2 <=> Glycine cleavage system H + Enzyme N6-(dihydrolipoyl)lysine (R12432, EC 2.3.1.204). Catalysed by lipoyltransferase 1: Lipt1 (128867372).

Glutathione biosynthesis, glutamate => glutathione (module M00118, complete in this genome)
1. L-Glutamate => gamma-L-Glutamyl-L-cysteine. ATP + L-Glutamate + L-Cysteine <=> ADP + Orthophosphate + gamma-L-Glutamyl-L-cysteine (R00894, EC 6.3.2.2). Catalysed by glutamate---cysteine ligase catalytic subunit: Gclc (128858046); glutamate---cysteine ligase regulatory subunit: Gclm (128855504).
2. gamma-L-Glutamyl-L-cysteine => Glutathione. ATP + gamma-L-Glutamyl-L-cysteine + Glycine <=> ADP + Orthophosphate + Glutathione (R00497, EC 6.3.2.3). Catalysed by glutathione synthase: 128858531.

De novo pyrimidine biosynthesis, glutamine (+ PRPP) => UMP (module M00051, partly present)
1. L-Glutamine => Carbamoyl phosphate. 2 ATP + L-Glutamine + HCO3- + H2O <=> 2 ADP + Orthophosphate + L-Glutamate + Carbamoyl phosphate (R00575, EC 6.3.5.5). Catalysed by carbamoyl-phosphate synthase / aspartate carbamoyltransferase / dihydroorotase: rudimentary (128857847).
2. Carbamoyl phosphate => N-Carbamoyl-L-aspartate. Carbamoyl phosphate + L-Aspartate <=> Orthophosphate + N-Carbamoyl-L-aspartate (R01397, EC 2.1.3.2). Catalysed by carbamoyl-phosphate synthase / aspartate carbamoyltransferase / dihydroorotase: rudimentary.
3. N-Carbamoyl-L-aspartate => (S)-Dihydroorotate. (S)-Dihydroorotate + H2O <=> N-Carbamoyl-L-aspartate (R01993, EC 3.5.2.3). Catalysed by carbamoyl-phosphate synthase / aspartate carbamoyltransferase / dihydroorotase: rudimentary.
4. (S)-Dihydroorotate => Orotate. (S)-Dihydroorotate + Quinone <=> Orotate + Hydroquinone (R01868, EC 1.3.5.2). Catalysed by dihydroorotate dehydrogenase: Dhod (128871562).
5. Orotate + 5-Phospho-alpha-D-ribose 1-diphosphate => Orotidine 5'-phosphate. Orotidine 5'-phosphate + Diphosphate <=> Orotate + 5-Phospho-alpha-D-ribose 1-diphosphate (R01870, EC 2.4.2.10). Catalysed by uridine monophosphate synthetase: r-l (128871591).
6. Orotidine 5'-phosphate => UMP. Orotidine 5'-phosphate <=> UMP + CO2 (R00965, EC 4.1.1.23). Catalysed by uridine monophosphate synthetase: r-l.

Heme biosynthesis, bacteria, glutamyl-tRNA => coproporphyrin III => heme (module M00926, partly present)
1. L-Glutamyl-tRNA(Glu) => (S)-4-Amino-5-oxopentanoate. Reaction R04109. No gene is listed for this step.
2. (S)-4-Amino-5-oxopentanoate => 5-Aminolevulinate. Reaction R02272. No gene is listed for this step.
3. 5-Aminolevulinate => Porphobilinogen. Reaction R00036 (128860520), as in step 2 of module M00868.
4. Porphobilinogen => Hydroxymethylbilane. Reaction R00084 (l(3)02640), as in step 3 of module M00868.
5. Hydroxymethylbilane => Uroporphyrinogen III. Reaction R03165 (Uros1), as in step 4 of module M00868.
6. Uroporphyrinogen III => Coproporphyrinogen III. Reaction R03197 (Urod), as in step 5 of module M00868.
7. Coproporphyrinogen III => Coproporphyrin III. Coproporphyrinogen III + 3 Oxygen <=> Coproporphyrin III + 3 Hydrogen peroxide (R04178, EC 1.3.3.15). Catalysed by protoporphyrinogen/coproporphyrinogen III oxidase: Ppox.
8. Coproporphyrin III => Fe-coproporphyrin III. Fe-coproporphyrin III + 2 H+ <=> Coproporphyrin III + Fe2+ (R11329, EC 4.99.1.9). Catalysed by protoporphyrin/coproporphyrin ferrochelatase: FeCH, 128856037.
9. Fe-coproporphyrin III => Heme. Reaction R11522. No gene is listed for this step.

Ascorbate biosynthesis, animals, glucose-1P => ascorbate (module M00129, partly present)
1. D-Glucose 1-phosphate => UDP-glucose. UTP + D-Glucose 1-phosphate <=> Diphosphate + UDP-glucose (R00289, EC 2.7.7.9). Catalysed by UTP--glucose-1-phosphate uridylyltransferase: UGP (128860025).
2. UDP-glucose => UDP-glucuronate. UDP-glucose + H2O + 2 NAD+ <=> UDP-glucuronate + 2 NADH + 2 H+ (R00286, EC 1.1.1.22). Catalysed by UDPglucose 6-dehydrogenase: sgl (128860369).
3. UDP-glucuronate => beta-D-Glucuronoside. UDP-glucuronate + ROH <=> UDP + beta-D-Glucuronoside (R01383, EC 2.4.1.17). Catalysed by glucuronosyltransferase: 128856754, 128859175, Ugt305A1 (128859717), Ugt316A1 (128860857), 128862971, 128863169, 128863410, 128863694, 128863771, Ugt36A1 (128863802), 128864844, 128866748, 128866934, 128867072, 128867430, Ugt317A1 (128867767), 128867816, 128867818, 128867847, 128867848, 128867872, 128868710.
4. beta-D-Glucuronoside => D-Glucuronate. H2O + beta-D-Glucuronoside <=> D-Glucuronate + Alcohol (R01478, EC 3.2.1.31). Catalysed by beta-glucuronidase: 128868311, 128868312.
5. D-Glucuronate => L-Gulonate. L-Gulonate + NADP+ <=> D-Glucuronate + NADPH + H+ (R01481, EC 1.1.1.2). Catalysed by alcohol dehydrogenase (NADP+): 128854862.
6. L-Gulonate => L-Gulono-1,4-lactone. Reaction R02933. No gene is listed for this step.
7. L-Gulono-1,4-lactone => Ascorbate. Reaction R03184 then R00647 or R10053. No gene is listed for this step.

NAD biosynthesis, tryptophan => quinolinate => NAD (module M00912, partly present)
1. L-Tryptophan => L-Formylkynurenine. L-Tryptophan + Oxygen <=> L-Formylkynurenine (R00678, EC 1.13.11.11). Catalysed by tryptophan 2,3-dioxygenase: vermilion (128856307).
2. L-Formylkynurenine => L-Kynurenine. L-Formylkynurenine + H2O <=> Formate + L-Kynurenine (R01959, EC 3.5.1.9). Catalysed by arylformamidase: 128863797.
3. L-Kynurenine => 3-Hydroxy-L-kynurenine. L-Kynurenine + Oxygen + NADPH + H+ <=> 3-Hydroxy-L-kynurenine + NADP+ + H2O (R01960, EC 1.14.13.9). Catalysed by kynurenine 3-monooxygenase: cn (128866236).
4. 3-Hydroxy-L-kynurenine => 3-Hydroxyanthranilate. Reaction R02668. No gene is listed for this step.
5. 3-Hydroxyanthranilate => 2-Amino-3-carboxymuconate semialdehyde. Reaction R02665. No gene is listed for this step.
6. 2-Amino-3-carboxymuconate semialdehyde => Quinolinate. Quinolinate + H2O <=> 2-Amino-3-carboxymuconate semialdehyde (R04293). Non-enzymatic.
7. Quinolinate => Nicotinate D-ribonucleotide. Reaction R03348. No gene is listed for this step.
8. Nicotinate D-ribonucleotide => Deamino-NAD+. ATP + Nicotinate D-ribonucleotide <=> Diphosphate + Deamino-NAD+ (R03005, EC 2.7.7.1, 2.7.7.18). Catalysed by nicotinamide mononucleotide adenylyltransferase: Nmnat (128855115).
9. Deamino-NAD+ => NAD+. ATP + Deamino-NAD+ + L-Glutamine + H2O <=> AMP + Diphosphate + NAD+ + L-Glutamate (R00257, EC 6.3.5.1). Catalysed by NAD+ synthase (glutamine-hydrolysing): Nadsyn (128858012).

Lipoic acid biosynthesis, plants and bacteria, octanoyl-ACP => dihydrolipoyl-E2/H (module M00881, partly present)
1. Octanoyl-[acp] => [Lipoyl-carrier protein E2]-N6-octanoyl-L-lysine. Octanoyl-[acp] + Lipoyl-carrier protein E2 <=> [Lipoyl-carrier protein E2]-N6-octanoyl-L-lysine + Acyl-carrier protein (R12427, EC 2.3.1.181). Catalysed by lipoyltransferase 1: Lipt1.
2. [Lipoyl-carrier protein E2]-N6-octanoyl-L-lysine => Enzyme N6-(dihydrolipoyl)lysine. [Lipoyl-carrier protein E2]-N6-octanoyl-L-lysine + [Fe-S] cluster scaffold protein carrying a [4Fe-4S]2+ cluster + 2 S-Adenosyl-L-methionine + 2 Reduced [2Fe-2S] ferredoxin + 8 H+ <=> Enzyme N6-(dihydrolipoyl)lysine + [Fe-S] cluster scaffold protein + 2 Hydrogen sulfide + 4 Fe2+ + 2 L-Methionine + 2 5'-Deoxyadenosine + 2 Oxidized [2Fe-2S] ferredoxin (R12423, EC 2.8.1.8). Catalysed by lipoyl synthase: Las.
3. From the substrate of step 1: Octanoyl-[acp] => [Glycine cleavage system H]-N6-octanoyl-L-lysine. Reaction R12428 (Lipt2), as in step 1 of module M00883.
4. [Glycine cleavage system H]-N6-octanoyl-L-lysine => Dihydrolipoylprotein. Reaction R12424 (Las), as in step 2 of module M00883.

Further reactions
  L-Glutamate => L-Glutamyl-tRNA(Glu). tRNA(Glu) + L-Glutamate + ATP <=> L-Glutamyl-tRNA(Glu) + Diphosphate + AMP (R05578, EC 6.1.1.17). Catalysed by glutamyl-tRNA synthetase: GluRS-m (128862509); bifunctional glutamyl/prolyl-tRNA synthetase: GluProRS (128856108).
  Malonyl-[acp] methyl ester => 3-Ketoglutaryl-[acp] methyl ester. Malonyl-[acp] methyl ester + Malonyl-[acyl-carrier protein] <=> 3-Ketoglutaryl-[acp] methyl ester + CO2 + Acyl-carrier protein (R10115, EC 2.3.1.179). Catalysed by 3-oxoacyl-[acyl-carrier-protein] synthase II: 128855119.
  Glutaryl-[acp] methyl ester => 3-Ketopimeloyl-[acp] methyl ester. Glutaryl-[acp] methyl ester + Malonyl-[acyl-carrier protein] <=> 3-Ketopimeloyl-[acp] methyl ester + CO2 + Acyl-carrier protein (R10119, EC 2.3.1.179). Catalysed by 3-oxoacyl-[acyl-carrier-protein] synthase II: 128855119.
  Riboflavin => FMN. ATP + Riboflavin <=> ADP + FMN (R00549, EC 2.7.1.26). Catalysed by riboflavin kinase: Rfk (128865765).
  FMN => FAD. ATP + FMN <=> Diphosphate + FAD (R00161, EC 2.7.7.2). Catalysed by FAD synthetase: Flad1 (128858969).
  D-Fructose 6-phosphate => D-Mannose 6-phosphate. D-Mannose 6-phosphate <=> D-Fructose 6-phosphate (R00772, EC 5.3.1.8). Catalysed by mannose-6-phosphate isomerase: Mpi (128871947).
  D-Mannose 6-phosphate <=> D-Mannose 1-phosphate (R01818, EC 5.4.2.8). Catalysed by phosphomannomutase: Pmm2 (128860514).
  D-Mannose 1-phosphate => GDP-mannose. GTP + D-Mannose 1-phosphate <=> Diphosphate + GDP-mannose (R00885, EC 2.7.7.13). Catalysed by mannose-1-phosphate guanylyltransferase: Gmppb (128862449), Gmppa (128867685).
  Dihydropteroate => Dihydrofolate. ATP + Dihydropteroate + L-Glutamate <=> ADP + Orthophosphate + Dihydrofolate (R02237, EC 6.3.2.17). Catalysed by folylpolyglutamate synthase: Fpgs1 (128858942).
  Dihydrofolate <=> Tetrahydrofolate. Tetrahydrofolate + NAD+ <=> Dihydrofolate + NADH + H+ (R00936, EC 1.5.1.3). Catalysed by dihydrofolate reductase: Dhfr (128862327), 128862340.
  Dihydrofolate <=> Tetrahydrofolate. Tetrahydrofolate + NADP+ <=> Dihydrofolate + NADPH + H+ (R00939, EC 1.5.1.3). Catalysed by dihydrofolate reductase: Dhfr, 128862340.
  2-Oxo-3-hydroxy-4-phosphobutanoate <=> O-Phospho-4-hydroxy-L-threonine. O-Phospho-4-hydroxy-L-threonine + 2-Oxoglutarate <=> 2-Oxo-3-hydroxy-4-phosphobutanoate + L-Glutamate (R05085, EC 2.6.1.52). Catalysed by phosphoserine aminotransferase: 128855532.
  Pyridoxine phosphate => Pyridoxal phosphate. Pyridoxine phosphate + Oxygen <=> Hydrogen peroxide + Pyridoxal phosphate (R00278, EC 1.4.3.5). Catalysed by pyridoxamine 5'-phosphate oxidase: sgll (128871006).
  Thiamin monophosphate => Thiamine. Thiamin monophosphate + H2O <=> Thiamine + Orthophosphate (R02135, EC 3.1.3.1). Catalysed by alkaline phosphatase: Alp4 (128855081), 128855941, 128855942, 128856755, Alp12 (128859221), Alp10 (128860138), Alp13 (128860415), 128862043, Alp6 (128866380), 128866733, 128867691.
  Thiamine => Thiamin diphosphate. ATP + Thiamine <=> AMP + Thiamin diphosphate (R00619, EC 2.7.6.2). Catalysed by thiamine pyrophosphokinase: 128870242.
  L-Valine <=> 3-Methyl-2-oxobutanoic acid. L-Valine + 2-Oxoglutarate <=> 3-Methyl-2-oxobutanoic acid + L-Glutamate (R01214, EC 2.6.1.42). Catalysed by branched-chain amino acid aminotransferase: Bcat (128858043).
  3-Aminopropanal => beta-Alanine. 3-Aminopropanal + NAD+ + H2O <=> beta-Alanine + NADH + H+ (R00904, EC 1.2.1.3). Catalysed by aldehyde dehydrogenase (NAD+): 128855608, Aldh (128868331).
  7,8-Dihydroneopterin 3'-triphosphate => 7,8-Dihydroneopterin. 7,8-Dihydroneopterin 3'-triphosphate + 3 H2O <=> 7,8-Dihydroneopterin + 3 Orthophosphate (R04620, EC 3.1.3.1). Catalysed by alkaline phosphatase: Alp4, 128855941, 128855942, 128856755, Alp12, Alp10, Alp13, 128862043, Alp6, 128866733, 128867691.
  Phylloquinol => Vitamin K1 epoxide. Gla protein + Vitamin K1 epoxide + H2O <=> Gla protein precursor + Phylloquinol + CO2 + Oxygen (R05144, EC 4.1.1.90). Catalysed by vitamin K-dependent gamma-carboxylase: 128860241.
  Vitamin K1 epoxide => Phylloquinone. Phylloquinone + Oxidized dithiothreitol + H2O <=> Vitamin K1 epoxide + Dithiothreitol (R03511, EC 1.17.4.4). Catalysed by vitamin-K-epoxide reductase (warfarin-sensitive): Vkor (128867507).
  Heme => Heme O. Heme + H2O + trans,trans-Farnesyl diphosphate <=> Heme O + Diphosphate (R07411, EC 2.5.1.141). Catalysed by heme o synthase: Cox10 (128863076).
  Heme O => Heme A. Heme O + H2O + 2 Acceptor <=> Heme A + 2 Reduced acceptor (R07412, EC 1.17.99.9). Catalysed by heme a synthase: 128868171.
  GTP => 7,8-Dihydroneopterin 3'-triphosphate. GTP + H2O <=> 7,8-Dihydroneopterin 3'-triphosphate + Formate (R00424, EC 3.5.4.16). Catalysed by GTP cyclohydrolase IA: Pu (128868822).
  7,8-Dihydroneopterin 3'-triphosphate => 6-Pyruvoyltetrahydropterin. 7,8-Dihydroneopterin 3'-triphosphate <=> 6-Pyruvoyltetrahydropterin + Triphosphate (R04286, EC 4.2.3.12). Catalysed by 6-pyruvoyltetrahydropterin/6-carboxytetrahydropterin synthase: purple (128865136).
  6-Pyruvoyltetrahydropterin => Tetrahydrobiopterin. Tetrahydrobiopterin + 2 NADP+ <=> 6-Pyruvoyltetrahydropterin + 2 NADPH + 2 H+ (R08208, EC 1.1.1.153). Catalysed by sepiapterin reductase: 128856329, Sptr (128857299).
  Menaquinol => 2,3-Epoxymenaquinone. 2,3-Epoxymenaquinone + Gla protein + H2O <=> Menaquinol + Gla protein precursor + CO2 + Oxygen (R09991, EC 4.1.1.90). Catalysed by vitamin K-dependent gamma-carboxylase: 128860241.
  2,3-Epoxymenaquinone => Menaquinone. 2,3-Epoxymenaquinone + Dithiothreitol <=> Menaquinone + Oxidized dithiothreitol + H2O (R09992, EC 1.17.4.4). Catalysed by vitamin-K-epoxide reductase (warfarin-sensitive): Vkor.
  NAD+ => NADP+. ATP + NAD+ <=> ADP + NADP+ (R00104, EC 2.7.1.23). Catalysed by NAD+ kinase: Nadk2 (128866409), Nadk1b (128867896).
  Dihydrofolate <=> Folate. Dihydrofolate + NAD+ <=> Folate + NADH + H+ (R02235, EC 1.5.1.3). Catalysed by dihydrofolate reductase: Dhfr, 128862340.
  Folate => Tetrahydrofolate. Tetrahydrofolate + 2 NAD+ <=> Folate + 2 NADH + 2 H+ (R00937, EC 1.5.1.3). Catalysed by dihydrofolate reductase: Dhfr, 128862340.
  Tetrahydrofolate <=> THF-L-glutamate. ATP + Tetrahydrofolate + L-Glutamate <=> ADP + Orthophosphate + THF-L-glutamate (R00942, EC 6.3.2.17). Catalysed by folylpolyglutamate synthase: Fpgs1.
  Folate => Tetrahydrofolate. Tetrahydrofolate + 2 NADP+ <=> Folate + 2 NADPH + 2 H+ (R00940, EC 1.5.1.3). Catalysed by dihydrofolate reductase: Dhfr, 128862340.
  Dihydrofolate <=> Folate. Dihydrofolate + NADP+ <=> Folate + NADPH + H+ (R02236, EC 1.5.1.3). Catalysed by dihydrofolate reductase: Dhfr, 128862340.
  Enzyme N6-(dihydrolipoyl)lysine <=> Enzyme N6-(lipoyl)lysine. Enzyme N6-(dihydrolipoyl)lysine + NAD+ <=> Enzyme N6-(lipoyl)lysine + NADH + H+ (R07618, EC 1.8.1.4). Catalysed by dihydrolipoyl dehydrogenase: 128860186.
  Pyridoxal <=> Pyridoxal phosphate. Pyridoxal phosphate + H2O <=> Pyridoxal + Orthophosphate (R00173, EC 3.1.3.74). Catalysed by pyridoxal phosphate phosphatase PHOSPHO2: 128859294, 128859299, 128862492.
  Pyridoxal <=> Pyridoxal phosphate. ATP + Pyridoxal <=> ADP + Pyridoxal phosphate (R00174, EC 2.7.1.35). Catalysed by pyridoxine kinase: 128859707.
  L-Methionine => S-Adenosyl-L-methionine. Orthophosphate + Diphosphate + S-Adenosyl-L-methionine <=> ATP + L-Methionine + H2O (R00177, EC 2.5.1.6). Catalysed by S-adenosylmethionine synthetase: Sam-S (128865099).
  Nicotinate => Nicotinate D-ribonucleotide. Nicotinate D-ribonucleotide + Diphosphate + ADP + Orthophosphate <=> Nicotinate + 5-Phospho-alpha-D-ribose 1-diphosphate + ATP + H2O + H+ (R01724, EC 6.3.4.21). Catalysed by nicotinate phosphoribosyltransferase: Naprt (128865069).
  Pyridoxine <=> Pyridoxine phosphate. ATP + Pyridoxine <=> ADP + Pyridoxine phosphate (R01909, EC 2.7.1.35). Catalysed by pyridoxine kinase: 128859707.
  Pyridoxine <=> Pyridoxine phosphate. Pyridoxine + Orthophosphate <=> Pyridoxine phosphate + H2O (R01911, EC 3.1.3.74). Catalysed by pyridoxal phosphate phosphatase PHOSPHO2: 128859294, 128859299, 128862492.
  Retinol <=> Retinal. Retinol + NAD+ <=> Retinal + NADH + H+ (R02124, EC 1.1.1.105). Catalysed by all-trans-retinol dehydrogenase (NAD+): Ldsdh1 (128857004), 128863202, 128864982, 128865424.
  3-(4-Hydroxyphenyl)pyruvate => Homogentisate. 3-(4-Hydroxyphenyl)pyruvate + Oxygen <=> Homogentisate + CO2 (R02521, EC 1.13.11.27). Catalysed by 4-hydroxyphenylpyruvate dioxygenase: 128860122.
  L-Cysteine => [Enzyme]-S-sulfanylcysteine. [Enzyme]-cysteine + L-Cysteine <=> [Enzyme]-S-sulfanylcysteine + L-Alanine (R07460, EC 2.8.1.7). Catalysed by cysteine desulfurase: Nfs1 (128865317).
  7,8-Dihydrobiopterin => Tetrahydrobiopterin. Tetrahydrobiopterin + NADP+ <=> 7,8-Dihydrobiopterin + NADPH + H+ (R11765, EC 1.5.1.3). Catalysed by dihydrofolate reductase: Dhfr, 128862340.
  THF-polyglutamate <=> THF-polyglutamate. ATP + THF-polyglutamate(n) + L-Glutamate <=> ADP + Orthophosphate + THF-polyglutamate(n+1) (R04241, EC 6.3.2.17). Catalysed by folylpolyglutamate synthase: Fpgs1.
  THF-polyglutamate => Tetrahydrofolate. THF-polyglutamate + (n-1) H2O <=> Tetrahydrofolate + (n-1) L-Glutamate (R04242, EC 3.4.19.9). Catalysed by gamma-glutamyl hydrolase: l(3)72Dp (128860877).

Modules complete in this genome
  Ubiquinone biosynthesis, eukaryotes, 4-hydroxybenzoate + polyprenyl-PP => ubiquinone (M00128)
  Adenine ribonucleotide biosynthesis, IMP => ADP,ATP (M00049)
  Pyrimidine ribonucleotide biosynthesis, UMP => UDP/UTP,CDP/CTP (M00052)
  C1-unit interconversion, eukaryotes (M00141)
  Glutathione biosynthesis, glutamate => glutathione (M00118)
  Coenzyme A biosynthesis, pantothenate => CoA (M00120)
  Heme biosynthesis, animals and fungi, glycine => heme (M00868)
  Tetrahydrobiopterin biosynthesis, GTP => BH4 (M00842)
  Lipoic acid biosynthesis, eukaryotes, octanoyl-ACP => dihydrolipoyl-H (M00882)
  Lipoic acid biosynthesis, animals and bacteria, octanoyl-ACP => dihydrolipoyl-H => dihydrolipoyl-E2 (M00883)
  Molybdenum cofactor biosynthesis, GTP => molybdenum cofactor (M00880)
